itaconate degradation in an organism or community that the file does not name
Subsystem of akk_GCF_018847135.1 (Zhangjyfree/fast-mic-manuscript), a genome-scale metabolic model of an organism or community that the file does not name. It holds 4 reactions and 2 genes.

1. Succinate:CoA ligase (GDP-forming), EC 6.2.1.4
   CoA + Succinate + GTP -> Phosphate + Succinyl-CoA + GDP  (cytosol)
   Genes: NZ_CP072025_1_1972 and NZ_CP072025_1_1973
   KEGG R00432; MetaNetX MNXR104637

2. Succinate:CoA ligase (IDP-forming), EC 6.2.1.4
   CoA + Succinate + ITP -> Phosphate + Succinyl-CoA + IDP  (cytosol)
   Genes: NZ_CP072025_1_1972 and NZ_CP072025_1_1973
   KEGG R00727; MetaNetX MNXR106654

3. Itaconate:CoA ligase (IDP-forming), EC 6.2.1.4
   H+ + CoA + ITP + Itaconate <-> Phosphate + IDP + Itaconyl-CoA  (cytosol)
   Genes: NZ_CP072025_1_1972 and NZ_CP072025_1_1973
   KEGG R02406; MetaNetX MNXR107487

4. Itaconate:CoA ligase (GDP-forming), EC 6.2.1.4
   H+ + CoA + GTP + Itaconate <-> Phosphate + GDP + Itaconyl-CoA  (cytosol)
   Genes: NZ_CP072025_1_1972 and NZ_CP072025_1_1973
   KEGG R02405; MetaNetX MNXR100883